# Cardiolipin Biosynthesis CL(18:2(9Z,12Z)/16:0/20:3(11Z,14Z,17Z)/18:0) (SMP0216940)

Organism: Homo sapiens
Category: Metabolite Pathway / Metabolic

## Description
Cardiolipin (CL) is an important component of the inner mitochondrial membrane where it constitutes about 20% of the total lipid composition. It is essential for the optimal function of numerous enzymes that are involved in mitochondrial energy metabolism (Wikipedia). Cardiolipin biosynthesis occurs mainly in the mitochondria, but there also exists an alternative synthesis route for CDP-diacylglycerol that takes place in the endoplasmic reticulum. This second route may supplement this pathway. All membrane-localized enzymes are coloured dark green in the image. First, dihydroxyacetone phosphate (or glycerone phosphate) from glycolysis is used by the cytosolic enzyme glycerol-3-phosphate dehydrogenase [NAD(+)] to synthesize sn-glycerol 3-phosphate. Second, the mitochondrial outer membrane enzyme glycerol-3-phosphate acyltransferase esterifies an acyl-group to the sn-1 position of sn-glycerol 3-phosphate to form 1-acyl-sn-glycerol 3-phosphate (lysophosphatidic acid or LPA). Third, the enzyme 1-acyl-sn-glycerol-3-phosphate acyltransferase converts LPA into phosphatidic acid (PA or 1,2-diacyl-sn-glycerol 3-phosphate) by esterifying an acyl-group to the sn-2 position of the glycerol backbone. PA is then transferred to the inner mitochondrial membrane to continue cardiolipin synthesis. Fourth, magnesium-dependent phosphatidate cytidylyltransferase catalyzes the conversion of PA into CDP-diacylglycerol. Fifth, CDP-diacylglycerol--glycerol-3-phosphate 3-phosphatidyltransferase synthesizes phosphatidylglycerophosphate (PGP). Sixth, phosphatidylglycerophosphatase and protein-tyrosine phosphatase dephosphorylates PGP to form phosphatidylglycerol (PG). Last, cardiolipin synthase catalyzes the synthesis of cardiolipin by transferring a phosphatidyl group from a second CDP-diacylglycerol to PG. It requires a divalent metal cation cofactor.

## References
PMID 16678169, PMID 21173190, PMID 22409430, PMID 16460752, PMID 24549054, PMID 7772607, PMID 14702039, PMID 17974005